One subsystem of EMBL GEMs Acidaminobacter hydrogenoformans DSM 2784, a genome-scale metabolic model of Acidaminobacter hydrogenoformans DSM 2784: 22 reactions and 27 genes.
The model file names no subsystems; reactions are grouped by the subsystem or pathway that their identifiers have in BiGG, VMH, KEGG or MetaCyc, so a group may be only a fragment of its pathway.

reaction | equation | compartment | EC | gene rule | PMID
Enolase | D-Glycerate 2-phosphate ⇌ H2O + Phosphoenolpyruvate | cytosol | 4.2.1.11 | WP_092592072.1 | -
Pyruvate kinase | ADP + H+ + Phosphoenolpyruvate → ATP + Pyruvate | cytosol | 2.7.1.40 | WP_092591070.1 | -
L-lactate dehydrogenase | L-Lactate + NAD+ ⇌ H+ + NADH + Pyruvate | cytosol | 1.1.1.27 | - | -
Phosphoenolpyruvate synthase | ATP + H2O + Pyruvate → AMP + 2 H+ + Phosphoenolpyruvate + Phosphate | cytosol | 2.7.9.2 | WP_092589859.1 | -
Glycine-cleavage complex | NAD+ + Dihydrolipolprotein → H+ + NADH + Lipoylprotein | cytosol | 1.8.1.4 | WP_092590652.1 and WP_092592353.1 and WP_092592355.1 and WP_092592357.1 | -
Hexokinase (D-glucose:ATP) | ATP + D-Glucose → ADP + D-Glucose 6-phosphate + H+ | cytosol | 2.7.1.2 | WP_092589690.1 | -
Glucose-6-phosphate isomerase | D-Glucose 6-phosphate ⇌ D-Fructose 6-phosphate | cytosol | 5.3.1.9 | WP_092589691.1 | -
Phosphofructokinase | ATP + D-Fructose 6-phosphate → ADP + D-Fructose 1,6-bisphosphate + H+ | cytosol | 2.7.1.11 | WP_092591115.1 | -
Fructose-bisphosphate aldolase | D-Fructose 1,6-bisphosphate ⇌ Dihydroxyacetone phosphate + Glyceraldehyde 3-phosphate | cytosol | 4.1.2.13 | WP_092590273.1 | -
Triose-phosphate isomerase | Dihydroxyacetone phosphate ⇌ Glyceraldehyde 3-phosphate | cytosol | 5.3.1.1 | WP_092592076.1 | -
Glyceraldehyde-3-phosphate dehydrogenase | Glyceraldehyde 3-phosphate + NAD+ + Phosphate ⇌ 3-Phospho-D-glyceroyl phosphate + H+ + NADH | cytosol | 1.2.1.59 | WP_092590195.1 or WP_092592080.1 | -
Glyceraldehyde-3-phosphate dehydrogenase (NAD(P)+) (phosphorylating) | 3-Phospho-D-glyceroyl phosphate + H+ + NADPH → Glyceraldehyde 3-phosphate + NADP+ + Phosphate | cytosol | 1.2.1.59 | WP_092592080.1 | -
Phosphoglycerate kinase | 3-Phospho-D-glycerate + ATP ⇌ 3-Phospho-D-glyceroyl phosphate + ADP | cytosol | 2.7.2.3 | WP_092592078.1 | -
Fructose-bisphosphatase | D-Fructose 1,6-bisphosphate + H2O → D-Fructose 6-phosphate + Phosphate | cytosol | 3.1.3.11 | WP_092590140.1 | -
Phosphofructokinase (ppi-dependent | D-Fructose 6-phosphate + Diphosphate → D-Fructose 1,6-bisphosphate + H+ + Phosphate | cytosol | 2.7.1.90 | WP_092591948.1 | -
PEPCK re | GTP + Oxaloacetate → CO2 + GDP + Phosphoenolpyruvate | cytosol | 4.1.1.32 | WP_092589117.1 | -
Phosphoglycerate mutase | D-Glycerate 2-phosphate ⇌ 3-Phospho-D-glycerate | cytosol | 5.4.2.12 | WP_092588954.1 or WP_092591397.1 or WP_092592074.1 | -
1,4-alpha-glucan branching enzyme (glycogen -> bglycogen) | Glycogen → Branching glycogen | cytosol | 2.4.1.18 | - | -
Glycogen phosphorylase | Branching glycogen + Phosphate → D-Glucose 1-phosphate | cytosol | 2.4.1.1 | WP_092593099.1 | -
Glucose-1-phosphate adenylyltransferase | ATP + D-Glucose 1-phosphate + H+ → ADPglucose + Diphosphate | cytosol | 2.7.7.27 | WP_092590242.1 or WP_092590295.1 | -
Glycogen synthase (ADPGlc) | ADPglucose → ADP + Glycogen + H+ | cytosol | 2.4.1.21 | WP_092589824.1 or WP_092590241.1 | -
Glycogen phosphorylase | Glycogen + Phosphate → D-Glucose 1-phosphate | cytosol | - | WP_092590240.1 or WP_092593099.1 | -

Subsystem: Glycolysis / Gluconeogenesis